Folate biosynthesis in Gardnerella vaginalis
Subsystem of 2702.492 (emmamglass/bacterialvaginosis_interactions), a genome-scale metabolic model of Gardnerella vaginalis. It holds 4 reactions and 3 genes.
The model file names no subsystems; reactions are grouped by the subsystem or pathway that their identifiers have in BiGG, VMH, KEGG or MetaCyc, so a group may be only a fragment of its pathway.
Identifiers like rha:RHA1_ro06665 are KEGG genes, often of other species, which seem to stand in for this genome's matching genes.

1. Aminodeoxychorismate Synthase (rxn20499_c), EC 2.6.1.85
   L-Glutamine + Chorismate <=> ADC + L-Glutamate  (cytosol)
   Genes: rha:RHA1_ro06665

2. 7,8-dihydrofolate synthetase (rxn19488_c), EC 6.3.2.12, 6.3.2.17
   Dihydropteroate + ATP + L-Glutamate => Dihydrofolate + ADP + Phosphate + H+  (cytosol)
   Genes: gva:HMPREF0424_0464

3. Dihydroneopterin Aldolase (rxn30368_c), EC 4.1.2.25
   Dihydroneopterin <=> Glycolaldehyde + 6-hydroxymethyl dihydropterin  (cytosol)
   Genes: gvg:HMPREF0421_20443

4. 2-amino-4-hydroxy-6-hydroxymethyldihydropteridine diphosphokinase (rxn30396_c), EC 2.7.6.3
   6-hydroxymethyl dihydropterin + ATP <=> 2-Amino-4-hydroxy-6-hydroxymethyl-7-8-dihydropteridinediphosphate + AMP + 2 H+  (cytosol)
   Genes: gvg:HMPREF0421_20443

Genes: gva:HMPREF0424_0464, rha:RHA1_ro06665, gvg:HMPREF0421_20443